One subsystem of TBepimetabat3475Balanced (celawson87/reverseEcology), a genome-scale metabolic model of an organism or community that the file does not name: 3 reactions and 1 gene.

1. Tetrahydrofolate:L-glutamate gamma-ligase (ADP-forming), EC 6.3.2.17
   ATP + L-Glutamate + Tetrahydrofolate => ADP + H+ + Phosphate + THF-L-glutamate  (cytoplasm)
   Genes: kb|g.236063.CDS.494 and kb|g.236063.CDS.494

2. 7,8-dihydropteroate:L-glutamate ligase (ADP-forming), EC 6.3.2.12, 6.3.2.17
   ATP + L-Glutamate + Dihydropteroate => ADP + H+ + Phosphate + Dihydrofolate  (cytoplasm)
   Genes: kb|g.236063.CDS.494 and kb|g.236063.CDS.494

3. 10-Formyltetrahydrofolate:L-glutamate ligase (ADP-forming), EC 6.3.2.12, 6.3.2.17
   ATP + L-Glutamate + 10-Formyltetrahydrofolate => ADP + H+ + Phosphate + 10-Formyl-THF-L-glutamate  (cytoplasm)
   Genes: kb|g.236063.CDS.494 and kb|g.236063.CDS.494

Subsystem: Folate Biosynthesis|Folate Biosynthesis (Phoenix Copy)